Cardiolipin Biosynthesis CL(18:1(11Z)/18:2(9Z,12Z)/18:3(9Z,12Z,15Z)/20:0) (SMP0085105, PW086123)

Organism: Caenorhabditis elegans
Category: Metabolite Pathway / Metabolic

Description
Cardiolipin (CL) is an important component of the inner mitochondrial membrane where it constitutes about 20% of the total lipid composition. It is essential for the optimal function of numerous enzymes that are involved in mitochondrial energy metabolism (Wikipedia). Cardiolipin biosynthesis occurs mainly in the mitochondria, but there also exists an alternative synthesis route for CDP-diacylglycerol that takes place in the endoplasmic reticulum. This second route may supplement this pathway. All membrane-localized enzymes are coloured dark green in the image. First, dihydroxyacetone phosphate (or glycerone phosphate) from glycolysis is used by the cytosolic enzyme glycerol-3-phosphate dehydrogenase [NAD(+)] to synthesize sn-glycerol 3-phosphate. Second, the mitochondrial outer membrane enzyme glycerol-3-phosphate acyltransferase esterifies an acyl-group to the sn-1 position of sn-glycerol 3-phosphate to form 1-acyl-sn-glycerol 3-phosphate (lysophosphatidic acid or LPA). Third, the enzyme 1-acyl-sn-glycerol-3-phosphate acyltransferase converts LPA into phosphatidic acid (PA or 1,2-diacyl-sn-glycerol 3-phosphate) by esterifying an acyl-group to the sn-2 position of the glycerol backbone. PA is then transferred to the inner mitochondrial membrane to continue cardiolipin synthesis. Fourth, magnesium-dependent phosphatidate cytidylyltransferase catalyzes the conversion of PA into CDP-diacylglycerol. Fifth, CDP-diacylglycerol--glycerol-3-phosphate 3-phosphatidyltransferase synthesizes phosphatidylglycerophosphate (PGP). Sixth, phosphatidylglycerophosphatase and protein-tyrosine phosphatase dephosphorylates PGP to form phosphatidylglycerol (PG). Last, cardiolipin synthase catalyzes the synthesis of cardiolipin by transferring a phosphatidyl group from a second CDP-diacylglycerol to PG.

Steps
1. NADH + Dihydroxyacetone phosphate + Hydrogen Ion => NAD + Glycerol 3-phosphate; enzyme: Glycerol-3-phosphate dehydrogenase [NAD(+)], cytoplasmic (gpdh-2)
2. Glycerol 3-phosphate + cis-Vaccenoyl-CoA => Coenzyme A + LPA(18:1(11Z)/0:0); enzyme: Probable glycerol-3-phosphate acyltransferase, mitochondrial (acl-6)
3. Linoleoyl-CoA + LPA(18:1(11Z)/0:0) => Coenzyme A + PA(18:1(11Z)/18:2(9Z,12Z)); enzyme: Putative 1-acyl-sn-glycerol-3-phosphate acyltransferase acl-1 (acl-1)
4. Transport: PA(18:1(11Z)/18:2(9Z,12Z)) [Mitochondrial Outer Membrane] => PA(18:1(11Z)/18:2(9Z,12Z)) [Mitochondrial Inner Membrane]
5. PA(18:1(11Z)/18:2(9Z,12Z)) + Cytidine triphosphate => CDP-DG(18:1(11Z)/18:2(9Z,12Z)) + Pyrophosphate; enzyme: Phosphatidate cytidylyltransferase (cdgs-1); EC 2.7.7.41
6. CDP-DG(18:1(11Z)/18:2(9Z,12Z)) + Glycerol 3-phosphate => Cytidine monophosphate + PGP(18:1(11Z)/18:2(9Z,12Z)); enzyme: CDP-diacylglycerol--glycerol-3-phosphate 3-phosphatidyltransferase (pgs-1); EC 2.7.8.5
7. PGP(18:1(11Z)/18:2(9Z,12Z)) + Water => PG(18:1(11Z)/18:2(9Z,12Z)) + Phosphate; enzyme: Uncharacterized protein (F13D11.3)
8. CDP-DG(18:3(9Z,12Z,15Z)/20:0) + PG(18:1(11Z)/18:2(9Z,12Z)) => Cytidine monophosphate + CL(18:1(11Z)/18:2(9Z,12Z)/18:3(9Z,12Z,15Z)/20:0); enzyme: Probable cardiolipin synthase (CMP-forming) (crls-1)

Linked pathways
Glycolysis via Dihydroxyacetone phosphate

Proteins
Probable glycerol-3-phosphate dehydrogenase 2 (gpdh-2, P34517); Probable cardiolipin synthase (CMP-forming) (crls-1, O01916); Uncharacterized protein (F13D11.3, Q19388); CDP-diacylglycerol--glycerol-3-phosphate 3-phosphatidyltransferase (pgs-1, Q9BL79); Phosphatidate cytidylyltransferase (cdgs-1, P53439); Putative 1-acyl-sn-glycerol-3-phosphate acyltransferase acl-1 (acl-1, Q93841); Probable glycerol-3-phosphate acyltransferase, mitochondrial (acl-6, Q22949)

Metabolites
CDP-DG(18:1(11Z)/18:2(9Z,12Z)); CDP-DG(18:3(9Z,12Z,15Z)/20:0); CL(18:1(11Z)/18:2(9Z,12Z)/18:3(9Z,12Z,15Z)/20:0); Coenzyme A; Cytidine monophosphate; Cytidine triphosphate; Dihydroxyacetone phosphate; Glycerol 3-phosphate; Hydrogen Ion; LPA(18:1(11Z)/0:0); Linoleoyl-CoA; NAD; NADH; PA(18:1(11Z)/18:2(9Z,12Z)); PG(18:1(11Z)/18:2(9Z,12Z)); PGP(18:1(11Z)/18:2(9Z,12Z)); Phosphate; Pyrophosphate; Water; cis-Vaccenoyl-CoA

References
PMID 22409430, PMID 28978773, PMID 26121959, PMID 7906398, PMID 9851916, PMID 24449268